One subsystem of Path2Models BMID000000141209, a genome-scale metabolic model of Streptococcus gallolyticus (strain ATCC BAA-2069): 2 reactions and 1 gene.
The model assigns no subsystems; reactions are grouped by the KEGG pathway of their KEGG reaction, so a group may be only a fragment of its pathway. Arrows are two-way because the pipeline did not curate directions.

reaction | equation | compartment | EC | gene rule | PMID
Glycocholate amidohydrolase | glycocholate + H2O <=> glycine + cholate | intracellular | 3.5.1.24 | SGGBAA2069_c07920 | -
Taurocholate amidohydrolase | H2O + Taurocholate <=> taurine + cholate | intracellular | 3.5.1.24 | SGGBAA2069_c07920 | -

Subsystem: Primary bile acid biosynthesis